Pathway: Metabolic pathways - Enterobacteriaceae bacterium bta3-1 (part 9 of 9)
KEGG pathway ebb01100
Organism: Enterobacteriaceae bacterium bta3-1 (Prokaryotes > Bacteria > Enterobacteria > unclassified Enterobacteriaceae)
Projected from a reference pathway through KEGG orthologs, so not all of it need apply to this organism.
Only part of this genome's gene assignments is listed here.

Further reactions
- 2-Keto-D-gluconic acid <=> D-Gluconic acid. D-Gluconic acid + FAD <=> 2-Keto-D-gluconic acid + FADH2 (R01741, EC 1.1.99.3). Catalysed by gluconate 2-dehydrogenase alpha chain: F652_619.
- O-Acetyl-L-homoserine <=> L-Homoserine. Acetyl-CoA + L-Homoserine <=> CoA + O-Acetyl-L-homoserine (R01776, EC 2.3.1.31). Catalysed by homoserine O-succinyltransferase/O-acetyltransferase: F652_2992.
- Glutathionylspermidine <=> Spermidine + Glutathione. ATP + Glutathione + Spermidine <=> ADP + Orthophosphate + Glutathionylspermidine (R01917, EC 6.3.1.8). Catalysed by glutathionylspermidine amidase/synthetase: F652_2843.
- Glutathionylspermidine <=> Spermidine + Glutathione. Glutathionylspermidine + H2O <=> Glutathione + Spermidine (R01918, EC 3.5.1.78). Catalysed by glutathionylspermidine amidase/synthetase: F652_2843.
- O-Acetyl-L-homoserine <=> L-Homocysteine. O-Acetyl-L-homoserine + Thiosulfate + Thioredoxin + H+ <=> L-Homocysteine + Sulfite + Thioredoxin disulfide + Acetate (R02026). Catalysed by cystathionine gamma-synthase: F652_3286.
- Mannitol <=> D-Mannitol 1-phosphate. D-Mannitol 1-phosphate + H2O <=> Mannitol + Orthophosphate (R02167, EC 3.1.3.22). Catalysed by mannitol-1-/sugar-/sorbitol-6-phosphatase: yfbT (F652_1925), yfbT (F652_2676); mannitol-1-/sugar-/sorbitol-6-/2-deoxyglucose-6-phosphatase: yniC (F652_1170).
- D-Mannitol 1-phosphate <=> D-Fructose 6-phosphate. D-Mannitol 1-phosphate + NAD+ <=> D-Fructose 6-phosphate + NADH + H+ (R00758, EC 1.1.1.17). Catalysed by mannitol-1-phosphate 5-dehydrogenase: F652_3427.
- Arachidonate <=> Phosphatidylcholine. Phosphatidylcholine + H2O <=> 1-Acyl-sn-glycero-3-phosphocholine + Arachidonate (R01317, EC 3.1.1.4). Catalysed by phospholipase A1/A2: F652_3582.
- Nicotinamide-beta-riboside <=> Nicotinamide. Nicotinamide-beta-riboside + Orthophosphate <=> Nicotinamide + alpha-D-Ribose 1-phosphate (R02294, EC 2.4.2.1). Catalysed by purine-nucleoside phosphorylase: F652_377; purine-nucleoside phosphorylase: F652_4097.
- Nicotinamide-beta-riboside <=> Nicotinamide D-ribonucleotide. Nicotinamide D-ribonucleotide + H2O <=> Nicotinamide-beta-riboside + Orthophosphate (R02323, EC 3.1.3.5). Catalysed by 5'-nucleotidase: F652_346; 5'/3'-nucleotidase: surE; 5'-nucleotidase / UDP-sugar diphosphatase: UDP-sugar hydrolase.
- Nicotinamide D-ribonucleotide <=> NAD+. NAD+ + H2O <=> AMP + Nicotinamide D-ribonucleotide (R00103, EC 3.6.1.22, 3.6.1.9). Catalysed by NAD+ diphosphatase: F652_3656; nucleoside triphosphate diphosphatase: mazG.
- Nicotinamide D-ribonucleotide <=> NAD+. ATP + Nicotinamide D-ribonucleotide <=> Diphosphate + NAD+ (R00137, EC 2.7.7.1, 2.7.7.18). Catalysed by nicotinate-nucleotide adenylyltransferase: F652_327; HTH-type transcriptional regulator, transcriptional repressor of NAD biosynthesis genes: F652_2716.
- Nicotinamide D-ribonucleotide <=> Nicotinate D-ribonucleotide. Nicotinamide D-ribonucleotide + H2O <=> Nicotinate D-ribonucleotide + Ammonia (R02322, EC 3.5.1.42). Catalysed by nicotinamide-nucleotide amidase: mutS (F652_4243).
- Nicotinamide-beta-riboside <=> Nicotinamide D-ribonucleotide. ATP + Nicotinamide-beta-riboside <=> ADP + Nicotinamide D-ribonucleotide (R02324, EC 2.7.1.22). Catalysed by HTH-type transcriptional regulator, transcriptional repressor of NAD biosynthesis genes: F652_2716.
- Propane-1,2-diol <=> Propanal. Propane-1,2-diol <=> Propanal + H2O (R02376, EC 4.2.1.28). Catalysed by propanediol dehydratase large subunit: F652_960; propanediol dehydratase medium subunit: F652_959; propanediol dehydratase small subunit: F652_958.
- Propane-1-ol <=> Propanal. Propane-1-ol + NAD+ <=> Propanal + NADH + H+ (R02377, EC 1.1.1.202). Catalysed by 1-propanol dehydrogenase: F652_948.
- L-Rhamnose <=> L-Rhamnulose (R02437, EC 5.3.1.14). Catalysed by L-rhamnose isomerase: F652_304.
- L-Rhamnulose <=> L-Rhamnulose 1-phosphate. ATP + L-Rhamnulose <=> ADP + L-Rhamnulose 1-phosphate (R03014, EC 2.7.1.5). Catalysed by rhamnulokinase: F652_305.
- L-Rhamnulose 1-phosphate <=> Glycerone phosphate. L-Rhamnulose 1-phosphate <=> Glycerone phosphate + (S)-Lactaldehyde (R02263, EC 4.1.2.19). Catalysed by rhamnulose-1-phosphate aldolase: F652_303.
- Deoxycytidine <=> Deoxyuridine. Deoxycytidine + H2O <=> Deoxyuridine + Ammonia (R02485, EC 3.5.4.5). Catalysed by cytidine deaminase: F652_543.
- Deoxyuridine <=> dUMP. ATP + Deoxyuridine <=> ADP + dUMP (R02099, EC 2.7.1.21). Catalysed by thymidine kinase: F652_1555.
- Deoxyuridine <=> dUMP. dUMP + H2O <=> Deoxyuridine + Orthophosphate (R02102, EC 3.1.3.5, 3.1.3.89, 3.1.3.-). Catalysed by 5'-nucleotidase: F652_346; 5'/3'-nucleotidase: surE; 5'-deoxynucleotidase: F652_1923; pyrimidine 5'-nucleotidase: yjjG; 5'-nucleotidase / UDP-sugar diphosphatase: UDP-sugar hydrolase.
- Deoxyuridine <=> Uracil. Deoxyuridine + Orthophosphate <=> Uracil + 2-Deoxy-D-ribose 1-phosphate (R02484, EC 2.4.2.3, 2.4.2.4, 2.4.2.1). Catalysed by uridine phosphorylase: F652_3611; thymidine phosphorylase: F652_4095; purine-nucleoside phosphorylase: F652_377; purine-nucleoside phosphorylase: F652_4097.
- (R)-Lactaldehyde <=> Methylglyoxal. (R)-Lactaldehyde + NAD+ <=> Methylglyoxal + NADH + H+ (R02527, EC 1.1.1.79). Catalysed by glyoxylate/hydroxypyruvate reductase: F652_1003.
- (R)-S-Lactoylglutathione <=> Methylglyoxal. (R)-S-Lactoylglutathione <=> Glutathione + Methylglyoxal (R02530, EC 4.4.1.5). Catalysed by lactoylglutathione lyase: F652_1354.
- Mannitol <=> D-Mannitol 1-phosphate. Protein N(pi)-phospho-L-histidine + Mannitol <=> Protein histidine + D-Mannitol 1-phosphate (R02704, EC 2.7.1.197). Catalysed by mannitol PTS system EIIA component: F652_1874; mannitol PTS system EIICBA or EIICB component: F652_1873, F652_3428.
- beta-D-Fructose 6-phosphate <=> alpha-D-Glucose 6-phosphate. alpha-D-Glucose 6-phosphate <=> beta-D-Fructose 6-phosphate (R02740, EC 5.3.1.9). Catalysed by glucose-6-phosphate isomerase: F652_3696.
- 2-Deoxy-D-ribose 1-phosphate <=> 2-Deoxy-D-ribose 5-phosphate (R02749, EC 5.4.2.7). Catalysed by phosphopentomutase: F652_4096.
- 2-Deoxy-D-ribose 5-phosphate <=> D-Glyceraldehyde 3-phosphate. 2-Deoxy-D-ribose 5-phosphate <=> D-Glyceraldehyde 3-phosphate + Acetaldehyde (R01066, EC 4.1.2.4). Catalysed by deoxyribose-phosphate aldolase: F652_4094.
- 2-Deoxy-D-ribose 5-phosphate <=> Deoxyribose. 2-Deoxy-D-ribose 5-phosphate + ADP <=> Deoxyribose + ATP (R02750, EC 2.7.1.15). Catalysed by ribokinase: F652_3365.
- (3R)-3-Hydroxyacyl-[acyl-carrier protein] <=> trans-2,3-Dehydroacyl-[acyl-carrier protein]. (3R)-3-Hydroxyacyl-[acyl-carrier protein] <=> trans-2,3-Dehydroacyl-[acyl-carrier protein] + H2O (R10208, EC 4.2.1.59). Catalysed by 3-hydroxyacyl-[acyl-carrier protein] dehydratase / trans-2-decenoyl-[acyl-carrier protein] isomerase: F652_740; 3-hydroxyacyl-[acyl-carrier-protein] dehydratase: F652_2467.
- UDP-N-acetylmuramoyl-L-alanine <=> UDP-N-acetylmuramoyl-L-alanyl-D-glutamate. ATP + UDP-N-acetylmuramoyl-L-alanine + D-Glutamate <=> ADP + Orthophosphate + UDP-N-acetylmuramoyl-L-alanyl-D-glutamate (R02783, EC 6.3.2.9). Catalysed by UDP-N-acetylmuramoylalanine--D-glutamate ligase: F652_2578.
- UDP-N-acetylmuramoyl-L-alanyl-gamma-D-glutamyl-L-lysine <=> UDPMurNAc(oyl-L-Ala-D-gamma-Glu-L-Lys-D-Ala-D-Ala). ATP + UDP-N-acetylmuramoyl-L-alanyl-gamma-D-glutamyl-L-lysine + D-Alanyl-D-alanine <=> ADP + Orthophosphate + UDPMurNAc(oyl-L-Ala-D-gamma-Glu-L-Lys-D-Ala-D-Ala) (R04573, EC 6.3.2.10). Catalysed by UDP-N-acetylmuramoyl-tripeptide--D-alanyl-D-alanine ligase: F652_2580.
- UDPMurNAc(oyl-L-Ala-D-gamma-Glu-L-Lys-D-Ala-D-Ala) <=> MurAc(oyl-L-Ala-D-gamma-Glu-L-Lys-D-Ala-D-Ala)-diphospho-undecaprenol. UDPMurNAc(oyl-L-Ala-D-gamma-Glu-L-Lys-D-Ala-D-Ala) + di-trans,poly-cis-Undecaprenyl phosphate <=> UMP + MurAc(oyl-L-Ala-D-gamma-Glu-L-Lys-D-Ala-D-Ala)-diphospho-undecaprenol (R05629, EC 2.7.8.13). Catalysed by phospho-N-acetylmuramoyl-pentapeptide-transferase: F652_2579.
- MurAc(oyl-L-Ala-D-gamma-Glu-L-Lys-D-Ala-D-Ala)-diphospho-undecaprenol <=> Undecaprenyl-diphospho-N-acetylmuramoyl-(N-acetylglucosamine)-L-alanyl-gamma-D-glutamyl-L-lysyl-D-alanyl-D-alanine. MurAc(oyl-L-Ala-D-gamma-Glu-L-Lys-D-Ala-D-Ala)-diphospho-undecaprenol + UDP-N-acetyl-alpha-D-glucosamine <=> Undecaprenyl-diphospho-N-acetylmuramoyl-(N-acetylglucosamine)-L-alanyl-gamma-D-glutamyl-L-lysyl-D-alanyl-D-alanine + UDP (R05662, EC 2.4.1.227). Catalysed by UDP-N-acetylglucosamine--N-acetylmuramyl-(pentapeptide) pyrophosphoryl-undecaprenol N-acetylglucosamine transferase: F652_2576.
- XTP <=> Xanthosine 5'-phosphate. XTP + H2O <=> Xanthosine 5'-phosphate + Diphosphate (R02720, EC 3.6.1.66). Catalysed by XTP/dITP diphosphohydrolase: rdgB, F652_3986.
- Pantetheine <=> Pantetheine 4'-phosphate. ATP + Pantetheine <=> ADP + Pantetheine 4'-phosphate (R02971, EC 2.7.1.33). Catalysed by type I pantothenate kinase: F652_3638.
- UDP-N-acetylmuramoyl-L-alanine <=> UDP-N-acetylmuramate. ATP + UDP-N-acetylmuramate + L-Alanine <=> ADP + Orthophosphate + UDP-N-acetylmuramoyl-L-alanine (R03193, EC 6.3.2.8). Catalysed by UDP-N-acetylmuramate--alanine ligase: F652_2575.
- O-Acetyl-L-homoserine <=> L-Cystathionine. O-Acetyl-L-homoserine + L-Cysteine <=> L-Cystathionine + Acetate (R03217, EC 2.5.1.48). Catalysed by cystathionine gamma-synthase: F652_3286.
- 3-Hydroxyphenylacetate <=> 3,4-Dihydroxyphenylacetate. 3-Hydroxyphenylacetate + Oxygen + NADH + H+ <=> 3,4-Dihydroxyphenylacetate + NAD+ + H2O (R03299, EC 1.14.14.9). Catalysed by 4-hydroxyphenylacetate 3-monooxygenase: F652_2370; flavin reductase (NADH): F652_2371.
- Pseudouridine <=> Pseudouridine 5'-phosphate. ATP + Pseudouridine <=> ADP + Pseudouridine 5'-phosphate (R03315, EC 2.7.1.83). Catalysed by pseudouridine kinase: F652_2984.
- 2',3'-Cyclic AMP <=> 3'-AMP. 2',3'-Cyclic AMP + H2O <=> 3'-AMP (R03537, EC 3.1.4.16). Catalysed by 2',3'-cyclic-nucleotide 2'-phosphodiesterase / 3'-nucleotidase: F652_3889.
- 3'-AMP <=> Adenosine. 3'-AMP + H2O <=> Adenosine + Orthophosphate (R01562, EC 3.1.3.6). Catalysed by 2',3'-cyclic-nucleotide 2'-phosphodiesterase / 3'-nucleotidase: F652_3889; 5'/3'-nucleotidase: surE.
- 2',3'-Cyclic UMP <=> 3'-UMP. 2',3'-Cyclic UMP + H2O <=> 3'-UMP (R03538, EC 3.1.4.16). Catalysed by 2',3'-cyclic-nucleotide 2'-phosphodiesterase / 3'-nucleotidase: F652_3889.
- 3'-UMP <=> Uridine. 3'-UMP + H2O <=> Uridine + Orthophosphate (R01877, EC 3.1.3.6). Catalysed by 2',3'-cyclic-nucleotide 2'-phosphodiesterase / 3'-nucleotidase: F652_3889; 5'/3'-nucleotidase: surE.
- Cyanate <=> Carbamate. Cyanate + H+ + HCO3- <=> CO2 + Carbamate (R03546, EC 4.2.1.104). Catalysed by cyanate lyase: F652_1339.
- Carbamate <=> Carbamoyl phosphate. ATP + Carbamate <=> ADP + Carbamoyl phosphate (R01395, EC 2.7.2.2, 6.3.5.5). Catalysed by carbamate kinase: F652_2884, yqeA; carbamoyl-phosphate synthase large subunit: F652_2647; carbamoyl-phosphate synthase small subunit: F652_2648.
- Hydrogen selenide <=> Selenophosphoric acid. ATP + Hydrogen selenide + H2O <=> AMP + Selenophosphoric acid + Orthophosphate (R03595, EC 2.7.9.3). Catalysed by selenide, water dikinase: F652_1568.
- Selenophosphoric acid <=> L-Selenocysteinyl-tRNA(Sec). L-Seryl-tRNA(Sec) + Selenophosphoric acid <=> L-Selenocysteinyl-tRNA(Sec) + Orthophosphate (R08219, EC 2.9.1.1). Catalysed by L-seryl-tRNA(Ser) seleniumtransferase: F652_2906.
- Linoleate <=> Phosphatidylcholine. Phosphatidylcholine + H2O <=> 1-Acyl-sn-glycero-3-phosphocholine + Linoleate (R07064, EC 3.1.1.4). Catalysed by phospholipase A1/A2: F652_3582.
- Glutaminyl-tRNA <=> L-Glutamine. ATP + L-Glutamine + tRNA(Gln) <=> AMP + Diphosphate + Glutaminyl-tRNA (R03652, EC 6.1.1.18). Catalysed by glutaminyl-tRNA synthetase: F652_351.
- 5,6-Dihydroxyindole <=> Indole-5,6-quinone. 2 5,6-Dihydroxyindole + Oxygen <=> 2 Indole-5,6-quinone + 2 H2O (R04884, EC 1.14.18.1). Catalysed by tyrosinase: F652_1501.
- Aminoacetone <=> Methylglyoxal. Aminoacetone + H2O + Oxygen <=> Methylglyoxal + Ammonia + Hydrogen peroxide (R02529, EC 1.4.3.21). Catalysed by primary-amine oxidase: F652_2806.
- Phylloquinone <=> Phylloquinol. Phylloquinone + NADH + H+ <=> Phylloquinol + NAD+ (R03816, EC 1.6.5.2). Catalysed by NAD(P)H dehydrogenase (quinone): F652_2835; NAD(P)H dehydrogenase (quinone): wrbA.
- 2',3'-Cyclic CMP <=> 3'-CMP. 2',3'-Cyclic CMP + H2O <=> 3'-CMP (R03929, EC 3.1.4.16). Catalysed by 2',3'-cyclic-nucleotide 2'-phosphodiesterase / 3'-nucleotidase: F652_3889.
- 3'-CMP <=> Cytidine. 3'-CMP + H2O <=> Cytidine + Orthophosphate (R02370, EC 3.1.3.6). Catalysed by 2',3'-cyclic-nucleotide 2'-phosphodiesterase / 3'-nucleotidase: F652_3889; 5'/3'-nucleotidase: surE.
- 3-Hydroxyisovaleryl-CoA <=> 3-Methylcrotonyl-CoA. 3-Hydroxyisovaleryl-CoA <=> 3-Methylcrotonyl-CoA + H2O (R04137, EC 4.2.1.17). Catalysed by enoyl-CoA hydratase: paaA; 3-hydroxyacyl-CoA dehydrogenase / enoyl-CoA hydratase / 3-hydroxybutyryl-CoA epimerase: F652_1991; 3-hydroxyacyl-CoA dehydrogenase / enoyl-CoA hydratase / 3-hydroxybutyryl-CoA epimerase / enoyl-CoA isomerase: F652_3630.
- Globoside <=> alpha-D-Galactosyl-(1->4)-beta-D-galactosyl-(1->4)-beta-D-glucosyl-(1<->1)-ceramide. alpha-D-Galactosyl-(1->4)-beta-D-galactosyl-(1->4)-beta-D-glucosyl-(1<->1)-ceramide + N-Acetyl-D-galactosamine <=> Globoside + H2O (R04184, EC 3.2.1.52). Catalysed by hexosaminidase: F652_354.
- alpha-D-Galactosyl-(1->4)-beta-D-galactosyl-(1->4)-beta-D-glucosyl-(1<->1)-ceramide <=> Lactosylceramide. alpha-D-Galactosyl-(1->4)-beta-D-galactosyl-(1->4)-beta-D-glucosyl-(1<->1)-ceramide + H2O <=> D-Galactose + Lactosylceramide (R03618, EC 3.2.1.22). Catalysed by alpha-galactosidase: F652_32.
- (2S,3S)-3-Hydroxy-2-methylbutanoyl-CoA <=> 2-Methylacetoacetyl-CoA. (2S,3S)-3-Hydroxy-2-methylbutanoyl-CoA + NAD+ <=> 2-Methylacetoacetyl-CoA + NADH + H+ (R04203, EC 1.1.1.35). Catalysed by 3-hydroxyacyl-CoA dehydrogenase / enoyl-CoA hydratase / 3-hydroxybutyryl-CoA epimerase: F652_1991; 3-hydroxyacyl-CoA dehydrogenase / enoyl-CoA hydratase / 3-hydroxybutyryl-CoA epimerase / enoyl-CoA isomerase: F652_3630.
- (2S,3S)-3-Hydroxy-2-methylbutanoyl-CoA <=> 2-Methylbut-2-enoyl-CoA. (2S,3S)-3-Hydroxy-2-methylbutanoyl-CoA <=> 2-Methylbut-2-enoyl-CoA + H2O (R04204, EC 4.2.1.17). Catalysed by enoyl-CoA hydratase: paaA; 3-hydroxyacyl-CoA dehydrogenase / enoyl-CoA hydratase / 3-hydroxybutyryl-CoA epimerase: F652_1991; 3-hydroxyacyl-CoA dehydrogenase / enoyl-CoA hydratase / 3-hydroxybutyryl-CoA epimerase / enoyl-CoA isomerase: F652_3630.
- N-Acetyl-D-galactosaminyl-(N-acetylneuraminyl)-D-galactosyl-D-glucosylceramide <=> GM3. N-Acetyl-D-galactosaminyl-(N-acetylneuraminyl)-D-galactosyl-D-glucosylceramide + H2O <=> GM3 + N-Acetyl-D-galactosamine (R04586, EC 3.2.1.52). Catalysed by hexosaminidase: F652_354.
- L-Selenocysteine <=> L-Selenocystathionine. O-Phosphorylhomoserine + L-Selenocysteine <=> L-Selenocystathionine + Orthophosphate (R04944, EC 2.5.1.48). Catalysed by cystathionine gamma-synthase: F652_3286.
- L-Selenocystathionine <=> Selenohomocysteine. L-Selenocystathionine + H2O <=> Selenohomocysteine + Ammonia + Pyruvate (R04941, EC 4.4.1.13). Catalysed by cysteine-S-conjugate beta-lyase: F652_1013, F652_81.
- Selenohomocysteine <=> L-Selenomethionine. Selenohomocysteine + 5-Methyltetrahydropteroyltri-L-glutamate <=> L-Selenomethionine + Tetrahydropteroyltri-L-glutamate (R09365, EC 2.1.1.13, 2.1.1.14). Catalysed by 5-methyltetrahydrofolate--homocysteine methyltransferase: F652_3692; 5-methyltetrahydropteroyltriglutamate--homocysteine methyltransferase: F652_3602.
- L-Selenomethionine <=> Methaneselenol. L-Selenomethionine + H2O <=> Methaneselenol + Ammonia + 2-Oxobutanoate (R04770, EC 4.4.1.11). Catalysed by methionine-gamma-lyase: F652_277.
- L-Selenomethionine <=> Selenomethionyl-tRNA(Met). ATP + L-Selenomethionine + tRNA(Met) <=> AMP + Diphosphate + Selenomethionyl-tRNA(Met) (R04773, EC 6.1.1.10). Catalysed by methionyl-tRNA synthetase: F652_1782.
- L-Selenocysteine <=> L-Selenocystathionine. O-Succinyl-L-homoserine + L-Selenocysteine <=> L-Selenocystathionine + Succinate (R04946, EC 2.5.1.48). Catalysed by cystathionine gamma-synthase: F652_3286.
- GA2 <=> Lactosylceramide. GA2 + H2O <=> Lactosylceramide + N-Acetyl-D-galactosamine (R03492, EC 3.2.1.52). Catalysed by hexosaminidase: F652_354.
- 2',3'-Cyclic GMP <=> Guanosine 3'-phosphate. 2',3'-Cyclic GMP + H2O <=> Guanosine 3'-phosphate (R05135, EC 3.1.4.16). Catalysed by 2',3'-cyclic-nucleotide 2'-phosphodiesterase / 3'-nucleotidase: F652_3889.
- Guanosine 3'-phosphate <=> Guanosine. Guanosine 3'-phosphate + H2O <=> Guanosine + Orthophosphate (R02148, EC 3.1.3.6). Catalysed by 2',3'-cyclic-nucleotide 2'-phosphodiesterase / 3'-nucleotidase: F652_3889; 5'/3'-nucleotidase: surE.
- trans-3-Chloroallyl aldehyde <=> trans-3-Chloro-2-propene-1-ol. trans-3-Chloro-2-propene-1-ol + NAD+ <=> trans-3-Chloroallyl aldehyde + NADH + H+ (R05233, EC 1.1.1.1). Catalysed by S-(hydroxymethyl)glutathione dehydrogenase / alcohol dehydrogenase: F652_530; acetaldehyde dehydrogenase / alcohol dehydrogenase: F652_1554; alcohol dehydrogenase: F652_2444.
- cis-3-Chloroallyl aldehyde <=> cis-3-Chloro-2-propene-1-ol. cis-3-Chloro-2-propene-1-ol + NAD+ <=> cis-3-Chloroallyl aldehyde + NADH + H+ (R05234, EC 1.1.1.1). Catalysed by S-(hydroxymethyl)glutathione dehydrogenase / alcohol dehydrogenase: F652_530; acetaldehyde dehydrogenase / alcohol dehydrogenase: F652_1554; alcohol dehydrogenase: F652_2444.
- cis-2-Chloro-4-carboxymethylenebut-2-en-1,4-olide <=> 2-Chloromaleylacetate. cis-2-Chloro-4-carboxymethylenebut-2-en-1,4-olide + H2O <=> 2-Chloromaleylacetate (R05511, EC 3.1.1.45). Catalysed by carboxymethylenebutenolidase: F652_3612.
- Reduced riboflavin <=> Riboflavin. Reduced riboflavin + NADP+ <=> Riboflavin + NADPH + H+ (R05707, EC 1.5.1.41). Catalysed by NAD(P)H-flavin reductase: F652_3628.
- Cobalt-precorrin 3 <=> Cobalt-precorrin 4. Cobalt-precorrin 3 + S-Adenosyl-L-methionine <=> Cobalt-precorrin 4 + S-Adenosyl-L-homocysteine (R05809, EC 2.1.1.131). Catalysed by precorrin-3B C17-methyltransferase / cobalt-factor III methyltransferase: F652_137.
- Sorbitol 6-phosphate <=> Sorbose 1-phosphate. Sorbitol 6-phosphate + NADP+ <=> Sorbose 1-phosphate + NADPH + H+ (R03234, EC 1.1.1.-). Catalysed by L-sorbose 1-phosphate reductase: yggC (F652_1872).
- L-Allothreonine <=> Glycine. L-Allothreonine <=> Glycine + Acetaldehyde (R06171, EC 4.1.2.48). Catalysed by threonine aldolase: F652_659.
- 1-(1-Alkenyl)-sn-glycero-3-phosphoethanolamine <=> O-1-Alk-1-enyl-2-acyl-sn-glycero-3-phosphoethanolamine. O-1-Alk-1-enyl-2-acyl-sn-glycero-3-phosphoethanolamine + H2O <=> 1-(1-Alkenyl)-sn-glycero-3-phosphoethanolamine + Carboxylate (R07379, EC 3.1.1.4). Catalysed by phospholipase A1/A2: F652_3582.
- 4-Fluoromuconolactone <=> 2-Maleylacetate. 4-Fluoromuconolactone + H2O <=> 2-Maleylacetate + Hydrofluoric acid (R08121, EC 3.1.1.45). Catalysed by carboxymethylenebutenolidase: F652_3612.
- N-Acetyl-D-galactosamine <=> N-Acetyl-D-galactosamine 6-phosphate. N-Acetyl-D-galactosamine + Protein N(pi)-phospho-L-histidine <=> N-Acetyl-D-galactosamine 6-phosphate + Protein histidine (R08366, EC 2.7.1.-). Catalysed by N-acetylgalactosamine PTS system EIIA component: F652_3681, F652_41; N-acetylgalactosamine PTS system EIIB component: F652_38; N-acetylgalactosamine PTS system EIIC component: F652_39; N-acetylgalactosamine PTS system EIID component: F652_40.
- D-Galactosamine <=> D-Galactosamine 6-phosphate. D-Galactosamine + Protein N(pi)-phospho-L-histidine <=> D-Galactosamine 6-phosphate + Protein histidine (R08367, EC 2.7.1.-). Catalysed by N-acetylgalactosamine PTS system EIIA component: F652_3681, F652_41; galactosamine PTS system EIIB component: F652_3684; galactosamine PTS system EIIC component: F652_3683; galactosamine PTS system EIID component: F652_3682.
- FADH2 <=> FAD. FADH2 + NAD+ <=> FAD + NADH + H+ (R09748, EC 1.5.1.36). Catalysed by flavin reductase (NADH): F652_2371.
- Reduced riboflavin <=> Riboflavin. Reduced riboflavin + NAD+ <=> Riboflavin + NADH + H+ (R09750, EC 1.5.1.36, 1.5.1.41). Catalysed by flavin reductase (NADH): F652_2371; NAD(P)H-flavin reductase: F652_3628.
- Linamarin <=> Acetone cyanohydrin. Linamarin + H2O <=> Acetone cyanohydrin + beta-D-Glucose (R10040, EC 3.2.1.21). Catalysed by beta-glucosidase: F652_1892.
- L-Allothreonine <=> L-2-Amino-3-oxobutanoic acid. L-Allothreonine + NADP+ <=> L-2-Amino-3-oxobutanoic acid + NADPH + H+ (R10851, EC 1.1.1.381). Catalysed by 3-hydroxy acid dehydrogenase / malonic semialdehyde reductase: F652_1275.
- (S)-2-Aminobutanoate <=> 2-Oxobutanoate. (S)-2-Aminobutanoate + 2-Oxoglutarate <=> 2-Oxobutanoate + L-Glutamate (R10991, EC 2.6.1.42). Catalysed by branched-chain amino acid aminotransferase: F652_3538.
- (S)-2-Aminobutanoate <=> gamma-L-Glutamyl-L-2-aminobutyrate. ATP + L-Glutamate + (S)-2-Aminobutanoate <=> ADP + Orthophosphate + gamma-L-Glutamyl-L-2-aminobutyrate (R10993, EC 6.3.2.2). Catalysed by glutamate---cysteine ligase: F652_4250.
- gamma-L-Glutamyl-L-2-aminobutyrate <=> Ophthalmate. ATP + gamma-L-Glutamyl-L-2-aminobutyrate + Glycine <=> ADP + Orthophosphate + Ophthalmate (R10994, EC 6.3.2.3). Catalysed by glutathione synthase: F652_3835.
- H. pylori KDO2-lipid IVA <=> Stearoyl-KDO2-lipid IVA. Octadecanoyl-[acyl-carrier protein] + H. pylori KDO2-lipid IVA <=> Stearoyl-KDO2-lipid IVA + Acyl-carrier protein (R12193, EC 2.3.1.-). Catalysed by Kdo2-lipid IVA lauroyltransferase/acyltransferase: F652_4046.
- Acyl-[acyl-carrier protein] <=> Acyl phosphate. Acyl-[acyl-carrier protein] + Orthophosphate <=> Acyl phosphate + Acyl-carrier protein (R12240, EC 2.3.1.274). Catalysed by phosphate acyltransferase: plsX (F652_1641).
- Daidzin <=> Daidzein. Daidzin + H2O <=> Daidzein + beta-D-Glucose (R13051, EC 3.2.1.21). Catalysed by beta-glucosidase: F652_1892.
- Acyl-[acyl-carrier protein] + Malonyl-[acyl-carrier protein] <=> 3-Oxoacyl-[acyl-carrier protein] + CO2 + Acyl-carrier protein (R02768, EC 2.3.1.179, 2.3.1.41). Catalysed by 3-oxoacyl-[acyl-carrier-protein] synthase I: F652_1975; 3-oxoacyl-[acyl-carrier-protein] synthase II: F652_1636.

Other genes on the map
- F652_393: cytochrome bd-I ubiquinol oxidase subunit X [K00424; EC 7.1.1.7]
- F652_3380: F-type H+-transporting ATPase subunit a [K02108]
- F652_3382: F-type H+-transporting ATPase subunit b [K02109]
- F652_3381: F-type H+-transporting ATPase subunit c [K02110]
- F652_3384: F-type H+/Na+-transporting ATPase subunit alpha [K02111; EC 7.1.2.2, 7.2.2.1]
- F652_3386: F-type H+/Na+-transporting ATPase subunit beta [K02112; EC 7.1.2.2, 7.2.2.1]
- F652_3383: F-type H+-transporting ATPase subunit delta [K02113]
- F652_3387: F-type H+-transporting ATPase subunit epsilon [K02114]
- F652_3385: F-type H+-transporting ATPase subunit gamma [K02115]
- F652_2270: cytochrome o ubiquinol oxidase subunit III [K02299]
- F652_2271: cytochrome o ubiquinol oxidase subunit IV [K02300]
- F652_3476: lipopolysaccharide heptosyltransferase I [K02841; EC 2.4.99.23]
- F652_3477: lipopolysaccharide heptosyltransferase II [K02843; EC 2.4.99.24]
- waaG (F652_3469): UDP-glucose:(heptosyl)LPS alpha-1,3-glucosyltransferase [K02844; EC 2.4.1.-]
- F652_3475: O-antigen ligase [K02847; EC 2.4.99.26]
- waaP (F652_3470): lipopolysaccharide core heptose(I) kinase [K02848; EC 2.7.1.235]
- F652_3468: lipopolysaccharide heptosyltransferase III [K02849; EC 2.4.99.25]
- rfaY (F652_3472): heptose II phosphotransferase [K02850; EC 2.7.1.-]
- F652_3471: UDP-glucose:(glucosyl)LPS alpha-1,3-glucosyltransferase [K03275; EC 2.4.1.-]
- torC (F652_2849): Cytochrome c-type protein TorC [K03532]
- torY (F652_594): Cytochrome c-type protein TorY [K03532]
- torD (F652_2847): Functional role page for Chaperone protein TorD [K03533]
- ftsI (F652_2582): cell division protein FtsI (penicillin-binding protein 3) [K03587; EC 3.4.16.4]
- F652_845: cell division protein FtsI (penicillin-binding protein 3) [K03587; EC 3.4.16.4]
- F652_2725: peptidoglycan glycosyltransferase [K03814; EC 2.4.99.28]
- F652_1064: NADH:quinone reductase (non-electrogenic) [K03885; EC 1.6.5.9]
- F652_2525: penicillin-binding protein 1B [K05365; EC 2.4.99.28, 3.4.16.4]
- F652_3097: penicillin-binding protein 1A [K05366; EC 2.4.99.28, 3.4.16.4]
- F652_69: penicillin-binding protein 1C [K05367; EC 2.4.99.28]
- F652_1183: Penicillin-binding protein 2 (PBP-2) [K05515; EC 3.4.16.4]
- F652_324: Penicillin-binding protein 2 (PBP-2) [K05515; EC 3.4.16.4]
- F652_3914: serine-type D-Ala-D-Ala carboxypeptidase/endopeptidase (penicillin-binding protein 4) [K07259; EC 3.4.16.4, 3.4.21.-]
- F652_3772: sulfoquinovosidase [K15922; EC 3.2.1.199]
- F652_3939: 2-(all-trans-polyprenyl)phenol 6-hydroxylase (prephenate) accessory factor UbiT [K24843]
- F652_3803: ceramide reductase [K28561; EC 1.-.-.-]

Modules complete in this genome
- Valine/isoleucine biosynthesis, pyruvate => valine / 2-oxobutanoate => isoleucine (M00019)
- Serine biosynthesis, glycerate-3P => serine (M00020)
- Cysteine biosynthesis, serine => cysteine (M00021)
- Shikimate pathway, phosphoenolpyruvate + erythrose-4P => chorismate (M00022)
- Tryptophan biosynthesis, chorismate => tryptophan (M00023)
- Phenylalanine biosynthesis, chorismate => phenylpyruvate => phenylalanine (M00024)
- Tyrosine biosynthesis, chorismate => HPP => tyrosine (M00025)
- Riboflavin biosynthesis, plants and bacteria, GTP => riboflavin/FMN/FAD (M00125)
- Tetrahydrofolate biosynthesis, GTP => THF (M00126)
- Fumarate reductase, prokaryotes (M00150)
- C10-C20 isoprenoid biosynthesis, bacteria (M00364)
- Histidine biosynthesis, PRPP => histidine (M00026)
- Ornithine biosynthesis, glutamate => ornithine (M00028)
- Thiamine biosynthesis, prokaryotes, AIR (+ DXP/tyrosine) => TMP/TPP (M00127)
- De novo purine biosynthesis, PRPP + glutamine => IMP (M00048)
- Adenine ribonucleotide biosynthesis, IMP => ADP,ATP (M00049)
- De novo pyrimidine biosynthesis, glutamine (+ PRPP) => UMP (M00051)
- Pyrimidine ribonucleotide biosynthesis, UMP => UDP/UTP,CDP/CTP (M00052)
- Deoxyribonucleotide biosynthesis, ADP/GDP/CDP/UDP => dATP/dGTP/dCTP/dUTP (M00053)
- beta-Oxidation, acyl-CoA synthesis (M00086)
- GABA biosynthesis, prokaryotes, putrescine => GABA (M00136)
- KDO2-lipid A biosynthesis, Raetz pathway, LpxL-LpxM type (M00060)
- CMP-KDO biosynthesis, ribulose-5P => CMP-KDO (M00063)
- ADP-LDmanHep biosynthesis, sedoheptulose-7P => ADP-LDmanHep (M00064)
- C1-unit interconversion, prokaryotes (M00140)
- Cytochrome bd ubiquinol oxidase (M00153)
- Histidine degradation, histidine => N-formiminoglutamate => glutamate (M00045)
- NADH:quinone oxidoreductase, prokaryotes (M00144)
- Succinate dehydrogenase, prokaryotes (M00149)
- Citrate cycle, first carbon oxidation, oxaloacetate => 2-oxoglutarate (M00010)
- Citrate cycle, second carbon oxidation, 2-oxoglutarate => oxaloacetate (M00011)
- Glyoxylate cycle (M00012)
- Glycolysis, core module involving three-carbon compounds (M00002)
- Gluconeogenesis, oxaloacetate => fructose-6P (M00003)
- PRPP biosynthesis, ribose-5P => PRPP (M00005)
- Pentose phosphate pathway, oxidative phase, glucose-6P => ribulose-5P (M00006)
- Glycolysis (Embden-Meyerhof pathway), glucose => pyruvate (M00001)
- NAD biosynthesis, aspartate => quinolinate => NAD (M00115)
- Ubiquinone biosynthesis, prokaryotes, chorismate (+ polyprenyl-PP) => ubiquinol (M00117)
- Glutathione biosynthesis, glutamate => glutathione (M00118)
- Pantothenate biosynthesis, valine/L-aspartate => pantothenate (M00119)
- Pentose phosphate pathway, non-oxidative phase, fructose-6P => ribose-5P (M00007)
- Entner-Doudoroff pathway, glucose-6P => glyceraldehyde-3P + pyruvate (M00008)
- Citrate cycle (TCA cycle, Krebs cycle) (M00009)
- Proline biosynthesis, glutamate => proline (M00015)
- Lysine biosynthesis, succinyl-DAP pathway, aspartate => lysine (M00016)
- Methionine biosynthesis, aspartate => homoserine => methionine (M00017)
- Threonine biosynthesis, aspartate => homoserine => threonine (M00018)
- Coenzyme A biosynthesis, pantothenate => CoA (M00120)
- Heme biosynthesis, plants and bacteria, glutamate => heme (M00121)
- Cobalamin biosynthesis, cobyrinate a,c-diamide => cobalamin (M00122)
- Biotin biosynthesis, pimeloyl-ACP/CoA => biotin (M00123)
- Pyridoxal phosphate biosynthesis, erythrose-4P => pyridoxal-P (M00124)
- C5 isoprenoid biosynthesis, non-mevalonate pathway (M00096)
- Assimilatory sulfate reduction, sulfate => H2S (M00176)
- UDP-Glc biosynthesis, Glc => UDP-Glc (M00549)
- Ascorbate degradation, ascorbate => D-xylulose-5P (M00550)
- Galactonate degradation, De Ley-Doudoroff pathway, galactonate => glycerate-3P (M00552)
- Glycine cleavage system (M00621)
- Galactose degradation, Leloir pathway, galactose => alpha-D-glucose-1P (M00632)
- Und-P-alpha-L-Ara4N biosynthesis, UDP-Glc => UDP-L-Ara4FN => Und-P-alpha-L-Ara4N (M00761)
- Cytochrome o ubiquinol oxidase (M00417)
- UDP-Gal biosynthesis, Gal => UDP-Gal (M00554)
- Dissimilatory nitrate reduction, nitrate => ammonia (M00530)
- Isoleucine biosynthesis, threonine => 2-oxobutanoate => isoleucine (M00570)
- Pimeloyl-ACP biosynthesis, BioC-BioH pathway, malonyl-ACP => pimeloyl-ACP (M00572)
- F-type ATPase, prokaryotes and chloroplasts (M00157)
- Phosphate acetyltransferase-acetate kinase pathway, acetyl-CoA => acetate (M00579)
- Leucine biosynthesis, 2-oxoisovalerate => 2-oxoisocaproate (M00432)
- Fatty acid biosynthesis, initiation (M00082)
- Fatty acid biosynthesis, elongation (M00083)
- CAM (Crassulacean acid metabolism), dark (M00168)
- Pyruvate oxidation, pyruvate => acetyl-CoA (M00307)
- beta-Oxidation (M00087)
- Phosphatidylethanolamine (PE) biosynthesis, PA => PS => PE (M00093)
- Arginine biosynthesis, ornithine => arginine (M00844)
- Siroheme biosynthesis, glutamyl-tRNA => siroheme (M00846)
- Glycogen degradation, glycogen => glucose-6P (M00855)
- Glycogen biosynthesis, glucose-1P => glycogen/starch (M00854)
- Lipoic acid biosynthesis, plants and bacteria, octanoyl-ACP => dihydrolipoyl-E2/H (M00881)
- Molybdenum cofactor biosynthesis, GTP => molybdenum cofactor (M00880)
- Phenylacetate degradation, phenylaxetate => acetyl-CoA/succinyl-CoA (M00878)
- Pyrimidine deoxyribonucleotide biosynthesis, UDP => dTTP (M00938)
- Proline degradation, proline => glutamate (M00970)
- Lysine degradation, bacteria, L-lysine => succinate (M00956)
- UDP-GlcNAc biosynthesis, prokaryotes, Fru-6P => UDP-GlcNAc (M00909)
- Adenine ribonucleotide degradation, AMP => Urate (M00958)
- Thiamine salvage pathway, HMP/HET => TMP (M00899)
- Ubiquinone biosynthesis, O2-independent, prokaryotes, chorismate (+ polyprenyl-PP) => ubiquinol (M00989)
- UDP-MurNAc biosynthesis, Fru-6P => UDP-MurNAc (M00995)
- PreQ1 biosynthesis, GTP => 7-Aminomethyl-7-deazaguanine (M00988)
- UDP-ManNAcA biosynthesis, UDP-GlcNAc => UDP-ManNAcA (M01014)
- UDP-Galf biosynthesis, UDP-Glc => UDP-Galf (M01004)
- dTDP-D-Fuc4NAc biosynthesis, Glc-1P => dTDP-D-Fuc4NAc (M01025)
- dTDP-Qui4NAc biosynthesis, Glc-1P => dTDP-Qui4NAc (M01026)

Related pathways
- Glycolysis / Gluconeogenesis; Citrate cycle (TCA cycle); Pentose phosphate pathway; Pentose and glucuronate interconversions; Fructose and mannose metabolism; Galactose metabolism; Ascorbate and aldarate metabolism; Fatty acid biosynthesis; Fatty acid degradation; Mycolic acid biosynthesis; Ubiquinone and other terpenoid-quinone biosynthesis; Oxidative phosphorylation; Arginine biosynthesis; Purine metabolism; Pyrimidine metabolism; Alanine, aspartate and glutamate metabolism; Glycine, serine and threonine metabolism; Monobactam biosynthesis; Cysteine and methionine metabolism; Valine, leucine and isoleucine degradation; Valine, leucine and isoleucine biosynthesis; Lysine biosynthesis; Lysine degradation; Arginine and proline metabolism; Carbapenem biosynthesis; Histidine metabolism; Tyrosine metabolism; Phenylalanine metabolism; Chlorocyclohexane and chlorobenzene degradation; Benzoate degradation; Fluorobenzoate degradation; Tryptophan metabolism; Phenylalanine, tyrosine and tryptophan biosynthesis; Novobiocin biosynthesis; beta-Alanine metabolism; Taurine and hypotaurine metabolism; Phosphonate and phosphinate metabolism; Selenocompound metabolism; Cyanoamino acid metabolism; D-Amino acid metabolism; Glutathione metabolism; Starch and sucrose metabolism; Other glycan degradation; Amino sugar and nucleotide sugar metabolism; Streptomycin biosynthesis; Polyketide sugar unit biosynthesis; Acarbose and validamycin biosynthesis; Lipopolysaccharide biosynthesis; Biosynthesis of various nucleotide sugars; O-Antigen repeat unit biosynthesis; Exopolysaccharide biosynthesis; Peptidoglycan biosynthesis; Teichoic acid biosynthesis; Glycerolipid metabolism; Inositol phosphate metabolism; Glycerophospholipid metabolism; Ether lipid metabolism; Sulfoquinovose metabolism; alpha-Linolenic acid metabolism; Sphingolipid metabolism; Pyruvate metabolism; Toluene degradation; Chloroalkane and chloroalkene degradation; Naphthalene degradation; Aminobenzoate degradation; Glyoxylate and dicarboxylate metabolism; Nitrotoluene degradation; Propanoate metabolism; Butanoate metabolism; C5-Branched dibasic acid metabolism; One carbon pool by folate; Methane metabolism; Carbon fixation by Calvin cycle; Other carbon fixation pathways; Thiamine metabolism; Riboflavin metabolism; Vitamin B6 metabolism; Nicotinate and nicotinamide metabolism; Pantothenate and CoA biosynthesis; Biotin metabolism; Lipoic acid metabolism; Folate biosynthesis; Porphyrin metabolism; Terpenoid backbone biosynthesis; Pinene, camphor and geraniol degradation; Nitrogen metabolism; Sulfur metabolism; Caprolactam degradation; Degradation of flavonoids; Biosynthesis of various siderophores; Steroid degradation; Biosynthesis of various plant secondary metabolites; Biosynthesis of unsaturated fatty acids; Biosynthesis of siderophore group nonribosomal peptides
